AAA027J17_SEED_model (celawson87/reverseEcology): Reactions with no subsystem
Organism: an organism or community that the file does not name
132 reactions and 131 genes.

reaction | equation | compartment | EC | gene rule | PMID
rxn10215_c0: anteisoheptadecanoyl-1-acylglycerol-3-phosphate O-acyltransferase | 1-anteisoheptadecanoyl-sn-glycerol 3-phosphate + fa12coa => 1,2-dianteisoheptadecanoyl-sn-glycerol 3-phosphate + CoA | cytosol_0 | 2.3.1.51 | AAA027J17_CDS_840 | -
rxn10221_c0: anteisoheptadecanoyl-phosphatidate cytidylyltransferase | 1,2-dianteisoheptadecanoyl-sn-glycerol 3-phosphate + CTP <=> CDP-1,2-dianteisoheptadecanoylglycerol + PPi | cytosol_0 | 2.7.7.41 | AAA027J17_CDS_619 | -
rxn10260_c0: anteisoheptadecanoyl-CDPdiacylglycerol:sn-glycerol-3-phosphate 3-phosphatidyltransferase | CDP-1,2-dianteisoheptadecanoylglycerol + Glycerol-3-phosphate <=> Dianteisoheptadecanoylphosphatidylglycerophosphate + CMP | cytosol_0 | 2.7.8.5 | AAA027J17_CDS_807 or AAA027J17_CDS_142 | -
rxn12636_c0: aminopeptidase | H+ + H2O + met-L-ala-L <=> L-Methionine + L-Alanine | cytosol_0 | - | AAA027J17_CDS_652 or (AAA027J17_CDS_223 or AAA027J17_CDS_24) or AAA027J17_CDS_903 | -
rxn12644_c0: aminopeptidase | H2O + ala-L-Thr-L <=> L-Threonine + L-Alanine | cytosol_0 | - | AAA027J17_CDS_903 or AAA027J17_CDS_652 or (AAA027J17_CDS_223 or AAA027J17_CDS_24) | -
rxn12640_c0: aminopeptidase | H2O + ala-L-glu-L <=> L-Glutamate + L-Alanine | cytosol_0 | - | AAA027J17_CDS_903 or AAA027J17_CDS_652 or (AAA027J17_CDS_223 or AAA027J17_CDS_24) | -
rxn12634_c0: aminopeptidase | H2O + gly-glu-L <=> L-Glutamate + Glycine | cytosol_0 | - | AAA027J17_CDS_903 or AAA027J17_CDS_652 or (AAA027J17_CDS_223 or AAA027J17_CDS_24) | -
rxn02339_c0: 4-Hydroxy-L-glutamate:2-oxoglutarate aminotransferase | 4-Hydroxy-L-glutamate + 2-Oxoglutarate <=> 4-Hydroxy-2-oxoglutarate + L-Glutamate | cytosol_0 | 2.6.1.23 | AAA027J17_CDS_551 | -
rxn01210_c0: 10-Formyltetrahydrofolate:L-glutamate ligase (ADP-forming) | 10-Formyltetrahydrofolate + ATP + L-Glutamate => H+ + Phosphate + ADP + 10-Formyl-THF-L-glutamate | cytosol_0 | 6.3.2.17 | AAA027J17_CDS_700 and AAA027J17_CDS_700 | -
biomass0: GramNegativeBiomass auto biomass | 0.010648 Dianteisoheptadecanoylphosphatidylglycerol + 0.00309647 FAD + 0.00309647 2-Demethylmenaquinone 8 + 0.241799 L-Isoleucine + 0.50987 Glycine + 0.010648 Diisoheptadecanoylphosphatidylethanolamine + 0.00309647 NADP + 0.427934 L-Alanine + Protein biosynthesis + 0.0761465 L-Cysteine + 0.010648 Diisoheptadecanoylphosphatidylglycerol + 0.00309647 Zn2+ + 0.0250106 core oligosaccharide lipid A + 35.5403 H2O + 0.127801 L-Methionine + 0.154519 L-Phenylalanine + 0.0135052 dGTP + 0.0250106 Peptidoglycan polymer (n subunits) + 0.120677 L-Tyrosine + 0.00309647 CoA + 0.010648 Dianteisoheptadecanoylphosphatidylethanolamine + 0.00309647 Siroheme + 0.135407 GTP + 0.00309647 Cl- + 0.00309647 5-Methyltetrahydrofolate + 0.184355 L-Proline + 0.0908319 UTP + 0.00309647 Tetrahydrofolate + 0.00309647 Cu2+ + 0.352233 L-Valine + 0.010648 Stearoylcardiolipin (B. subtilis) + 0.00309647 10-Formyltetrahydrofolate + 0.375389 L-Leucine + 0.00309647 Spermidine + 0.00309647 Mn2+ + 0.00309647 Mg + 0.200831 L-Aspartate + 0.211073 L-Threonine + 0.285438 L-Lysine + 0.00309647 Putrescine + 0.00309647 Sulfate + 0.010648 Phosphatidylglycerol dioctadecanoyl + 0.010648 Isoheptadecanoylcardiolipin (B. subtilis) + 0.0792636 L-Histidine + 0.0472019 L-Tryptophan + RNA transcription + 0.00309647 TPP + 0.200831 L-Asparagine + 0.0250106 Bactoprenyl diphosphate + 0.179456 L-Serine + 0.219088 L-Glutamine + DNA replication + 0.00309647 Riboflavin + 0.00309647 Ca2+ + 0.0135052 dCTP + 0.00309647 Fe2+ + 0.010648 Anteisoheptadecanoylcardiolipin (B. subtilis) + 0.00309647 GSH + 0.00309647 Pyridoxal phosphate + 0.00309647 NAD + 0.00309647 Calomide + 0.00309647 Menaquinone 8 + 0.0185388 TTP + 0.00309647 Co2+ + 0.00309647 K+ + 0.0185388 dATP + 0.00309647 Ubiquinone-8 + 40.1102 ATP + 0.00309647 fe3 + 0.00309647 ACP + 0.00309647 S-Adenosyl-L-methionine + 0.0841036 CTP + 0.010648 phosphatidylethanolamine dioctadecanoyl + 0.246697 L-Arginine + 0.00309647 Heme + 0.219088 L-Glutamate => 40 ADP + 0.0250106 Peptidoglycan polymer (n-1 subunits) + 0.00309647 Dimethylbenzimidazole + 40 H+ + 0.00309647 Cobinamide + 0.00309647 apo-ACP + Biomass + 0.484606 PPi + 39.9969 Phosphate | cytosol_0 | - | - | -
rxn10199_c0: Peptidoglycan subunit synthesis | Peptidoglycan polymer (n-1 subunits) + Undecaprenyl-diphospho-N-acetylmuramoyl--N-acetylglucosamine-L-ala-D-glu-meso-2-6-diaminopimeloyl-D-ala-D-ala <=> Bactoprenyl diphosphate + Peptidoglycan polymer (n subunits) | cytosol_0 | - | AAA027J17_CDS_584 | -
rxn12637_c0: aminopeptidase | gly-asp-L + H2O <=> L-Aspartate + Glycine | cytosol_0 | 3.4.13.18 | AAA027J17_CDS_903 or AAA027J17_CDS_652 or (AAA027J17_CDS_223 or AAA027J17_CDS_24) | -
rxn12844_c0: Gly-Cys aminopeptidase | Gly-Cys + H2O <=> L-Cysteine + Glycine | cytosol_0 | 3.4.11.2 | AAA027J17_CDS_903 or AAA027J17_CDS_652 or (AAA027J17_CDS_223 or AAA027J17_CDS_24) | -
rxn12645_c0: aminopeptidase | gly-asn-L + H2O <=> L-Asparagine + Glycine | cytosol_0 | - | AAA027J17_CDS_903 or AAA027J17_CDS_652 or (AAA027J17_CDS_223 or AAA027J17_CDS_24) | -
rxn12845_c0: Gly-Leu aminopeptidase | Gly-Leu + H2O <=> L-Leucine + Glycine | cytosol_0 | 3.4.11.2 | AAA027J17_CDS_903 or AAA027J17_CDS_652 or (AAA027J17_CDS_223 or AAA027J17_CDS_24) | -
rxn12641_c0: aminopeptidase | H2O + L-alanylglycine <=> L-Alanine + Glycine | cytosol_0 | 3.4.13.18 | AAA027J17_CDS_903 or AAA027J17_CDS_652 or (AAA027J17_CDS_223 or AAA027J17_CDS_24) | -
rxn12646_c0: aminopeptidase | H2O + Gly-Gln <=> L-Glutamine + Glycine | cytosol_0 | 3.4.13.18 | AAA027J17_CDS_903 or AAA027J17_CDS_652 or (AAA027J17_CDS_223 or AAA027J17_CDS_24) | -
rxn12846_c0: Gly-Phe aminopeptidase | Gly-Phe + H2O <=> L-Phenylalanine + Glycine | cytosol_0 | 3.4.11.2 | AAA027J17_CDS_903 or AAA027J17_CDS_652 or (AAA027J17_CDS_223 or AAA027J17_CDS_24) | -
rxn12847_c0: Gly-Try aminopeptidase | H2O + Gly-Tyr <=> L-Tyrosine + Glycine | cytosol_0 | 3.4.11.2 | AAA027J17_CDS_903 or AAA027J17_CDS_652 or (AAA027J17_CDS_223 or AAA027J17_CDS_24) | -
rxn12635_c0: aminopeptidase | Gly-Met + H2O <=> L-Methionine + Glycine | cytosol_0 | 3.4.13.18 | AAA027J17_CDS_903 or AAA027J17_CDS_652 or (AAA027J17_CDS_223 or AAA027J17_CDS_24) | -
rxn09310_c0: thiazole phosphate synthesis | ATP + 1-deoxy-D-xylulose5-phosphate + L-Tyrosine + L-Cysteine => 4-Hydroxy-benzylalcohol + AMP + 4-Methyl-5--2-phosphoethyl-thiazole + L-Alanine + H2O + CO2 + PPi | cytosol_0 | - | unknown genes and (AAA027J17_CDS_723 or AAA027J17_CDS_375) and unknown genes | -
rxn12633_c0: aminopeptidase | H2O + ala-L-asp-L <=> L-Aspartate + L-Alanine | cytosol_0 | 3.4.13.18 | AAA027J17_CDS_903 or AAA027J17_CDS_652 or (AAA027J17_CDS_223 or AAA027J17_CDS_24) | -
rxn12642_c0: aminopeptidase | H2O + Ala-His <=> L-Histidine + L-Alanine | cytosol_0 | 3.4.13.18 | AAA027J17_CDS_903 or AAA027J17_CDS_652 or (AAA027J17_CDS_223 or AAA027J17_CDS_24) | -
rxn12639_c0: aminopeptidase | H2O + Ala-Gln <=> L-Glutamine + L-Alanine | cytosol_0 | 3.4.13.18 | AAA027J17_CDS_903 or AAA027J17_CDS_652 or (AAA027J17_CDS_223 or AAA027J17_CDS_24) | -
rxn01816_c0: O-Succinyl-L-homoserine succinate-lyase (adding cysteine) | Succinate + Cystathionine <=> L-Cysteine + O-Succinyl-L-homoserine | cytosol_0 | 2.5.1.48 | AAA027J17_CDS_57 | -
rxn01923_c0: 2-Methylpropanoyl-CoA:oxygen 2,3-oxidoreductase | 2 Isobutyryl-CoA + O2 => 2 Methacrylyl-CoA + 2 H2O | cytosol_0 | 1.3.99.2 | AAA027J17_CDS_418 | -
rxn05734_c0: aldehyde dehydrogenase (glyoxylate, NAD) | H2O + Glyoxalate + NAD <=> 2 H+ + Oxalate + NADH | cytosol_0 | - | AAA027J17_CDS_8 or AAA027J17_CDS_552 or AAA027J17_CDS_973 or AAA027J17_CDS_9 | -
rxn05422_c0: 10-methyl-3-oxo-undecanoyl-ACP:NADP+ oxidoreductase | H+ + 10-methyl-3-oxo-undecanoyl-ACP + NADPH <=> NADP + 10-methyl-3-hydroxy-undecanoyl-ACP | cytosol_0 | 1.1.1.0 | AAA027J17_CDS_817 or AAA027J17_CDS_762 or AAA027J17_CDS_714 or AAA027J17_CDS_340 or AAA027J17_CDS_550 or AAA027J17_CDS_713 | -
rxn05372_c0: 10-methyl-3-oxo-dodecanoyl-ACP:NADP+ oxidoreductase | H+ + 10-methyl-3-oxo-dodecanoyl-ACP + NADPH <=> 10-methyl-3-hydroxy-dodecanoyl-ACP + NADP | cytosol_0 | 1.1.1.0 | AAA027J17_CDS_817 or AAA027J17_CDS_762 or AAA027J17_CDS_714 or AAA027J17_CDS_340 or AAA027J17_CDS_550 or AAA027J17_CDS_713 | -
rxn10219_c0: isohexadecanoyl-1-acylglycerol-3-phosphate O-acyltransferase | 1-isohexadecanoyl-sn-glycerol 3-phosphate + fa6coa => 1,2-diisohexadecanoyl-sn-glycerol 3-phosphate + CoA | cytosol_0 | 2.3.1.51 | AAA027J17_CDS_840 | -
rxn10225_c0: isohexadecanoyl-phosphatidate cytidylyltransferase | 1,2-diisohexadecanoyl-sn-glycerol 3-phosphate + CTP <=> CDP-1,2-diisohexadecanoylglycerol + PPi | cytosol_0 | 2.7.7.41 | AAA027J17_CDS_619 | -
rxn10264_c0: isohexadecanoyl-CDPdiacylglycerol:sn-glycerol-3-phosphate 3-phosphatidyltransferase | CDP-1,2-diisohexadecanoylglycerol + Glycerol-3-phosphate <=> Diisohexadecanoylphosphatidylglycerophosphate + CMP | cytosol_0 | 2.7.8.5 | AAA027J17_CDS_807 or AAA027J17_CDS_142 | -
rxn05376_c0: 12-methyl-3-oxo-tetra-decanoyl-ACP:NADP+ oxidoreductase | H+ + 12-methyl-3-oxo-tetra-decanoyl-ACP + NADPH <=> 12-methyl-3-hydroxy-tetra-decanoyl-ACP + NADP | cytosol_0 | 1.1.1.0 | AAA027J17_CDS_817 or AAA027J17_CDS_762 or AAA027J17_CDS_714 or AAA027J17_CDS_340 or AAA027J17_CDS_550 or AAA027J17_CDS_713 | -
rxn10308_c0: myristoyl-lipoteichoic acid synthesis (n=24), linked, N-acetylglucosamine substituted | Myristoyllipoteichoic acid (n=24), linked, unsubstituted + 24 UDP-N-acetylglucosamine <=> 24 UDP + Myristoyllipoteichoic acid (n=24), linked, N-acetyl-D-glucosamine | cytosol_0 | 2.7.8.- | AAA027J17_CDS_524 or AAA027J17_CDS_458 | -
rxn03409_c0: Undecaprenyl-diphospho-N-acetylmuramoyl-(N-acetylglucosamine)- | ATP + NH3 + Undecaprenyl-diphospho-N-acetylmuramoyl--N-acetylglucosamine-L-ala-D-glu-meso-2-6-diaminopimeloyl-D-ala-D-ala => H+ + Phosphate + Undecaprenyl-diphospho-N-acetylmuramoyl-(N-acetylglucosamine)-L-alanyl-D-glutaminyl-meso-2,6-diaminopimeloyl-D-alanyl-D-alanine + ADP | cytosol_0 | 6.3.1.2 | AAA027J17_CDS_234 or AAA027J17_CDS_139 | -
rxn13782_c0: Protein biosynthesis | => Protein biosynthesis | cytosol_0 | - | AAA027J17_CDS_814 and AAA027J17_CDS_658 and AAA027J17_CDS_657 and AAA027J17_CDS_662 and AAA027J17_CDS_672 and AAA027J17_CDS_588 and (AAA027J17_CDS_776 or AAA027J17_CDS_35) and AAA027J17_CDS_660 and AAA027J17_CDS_670 and AAA027J17_CDS_671 and unknown genes and AAA027J17_CDS_175 and unknown genes and AAA027J17_CDS_691 and AAA027J17_CDS_678 and AAA027J17_CDS_666 and AAA027J17_CDS_392 and AAA027J17_CDS_623 and unknown gene and AAA027J17_CDS_643 and unknown genes and AAA027J17_CDS_637 and unknown gene and AAA027J17_CDS_655 and unknown gene and AAA027J17_CDS_160 and AAA027J17_CDS_646 and AAA027J17_CDS_669 and AAA027J17_CDS_565 and AAA027J17_CDS_645 and AAA027J17_CDS_685 and AAA027J17_CDS_898 and unknown genes and AAA027J17_CDS_642 and AAA027J17_CDS_673 and unknown genes and AAA027J17_CDS_586 and AAA027J17_CDS_665 and AAA027J17_CDS_664 and AAA027J17_CDS_310 and AAA027J17_CDS_679 and AAA027J17_CDS_425 and AAA027J17_CDS_668 and AAA027J17_CDS_659 and AAA027J17_CDS_663 and AAA027J17_CDS_636 and AAA027J17_CDS_656 and AAA027J17_CDS_159 and AAA027J17_CDS_162 and AAA027J17_CDS_835 and AAA027J17_CDS_971 and AAA027J17_CDS_701 and AAA027J17_CDS_686 and AAA027J17_CDS_661 and AAA027J17_CDS_920 and AAA027J17_CDS_674 and AAA027J17_CDS_667 and unknown genes and AAA027J17_CDS_648 and AAA027J17_CDS_589 and AAA027J17_CDS_684 and unknown gene and AAA027J17_CDS_514 and AAA027J17_CDS_675 and unknown gene and AAA027J17_CDS_734 and AAA027J17_CDS_270 and AAA027J17_CDS_650 and AAA027J17_CDS_690 | -
rxn10311_c0: anteisoheptadecanoyl-lipoteichoic acid synthesis (n=24), linked, N-acetylglucosamine substituted | 24 UDP-N-acetylglucosamine + Anteisoheptadecanoyllipoteichoic acid (n=24), linked, unsubstituted <=> 24 UDP + Anteisoheptadecanoyllipoteichoic acid (n=24), linked, N-acetyl-D-glucosamine | cytosol_0 | 2.7.8.- | AAA027J17_CDS_524 or AAA027J17_CDS_458 | -
rxn13783_c0: DNA replication | => DNA replication | cytosol_0 | - | AAA027J17_CDS_558 and AAA027J17_CDS_559 and AAA027J17_CDS_885 and unknown genes and (AAA027J17_CDS_306 or AAA027J17_CDS_386) and AAA027J17_CDS_889 and unknown gene and AAA027J17_CDS_587 and unknown gene and AAA027J17_CDS_860 and unknown genes and AAA027J17_CDS_956 and AAA027J17_CDS_564 and AAA027J17_CDS_486 and unknown gene and AAA027J17_CDS_562 and unknown genes and AAA027J17_CDS_725 and unknown gene | -
rxn05385_c0: 5-methyl-3-oxo-hexanoyl-ACP:NADP+ oxidoreductase | 5-methyl-3-oxo-hexanoyl-ACP + H+ + NADPH <=> NADP + 5-methyl-3-hydroxy-hexanoyl-ACP | cytosol_0 | 1.1.1.0 | AAA027J17_CDS_817 or AAA027J17_CDS_762 or AAA027J17_CDS_714 or AAA027J17_CDS_340 or AAA027J17_CDS_550 or AAA027J17_CDS_713 | -
rxn08089_c0: 1-octadec-7-enoyl-sn-glycerol 3-phosphate O-acyltransferase (n-C18:1) | 1-octadec-11-enoyl-sn-glycerol 3-phosphate + Octadecenoyl-ACP => ACP + 1,2-dioctadec-11-enoyl-sn-glycerol 3-phosphate | cytosol_0 | 2.3.1.51 | AAA027J17_CDS_840 | -
rxn08312_c0: CDP-diacylglycerol synthetase (n-C18:1) | 1,2-dioctadec-11-enoyl-sn-glycerol 3-phosphate + CTP <=> CDP-1,2-dioctadec-11-enoylglycerol + PPi | cytosol_0 | 2.7.7.41 | AAA027J17_CDS_619 | -
rxn09114_c0: Phosphatidylglycerol synthase (n-C18:1) | CDP-1,2-dioctadec-11-enoylglycerol + Glycerol-3-phosphate <=> Phosphatidylglycerophosphate dioctadec-11-enoyl + CMP | cytosol_0 | 2.7.8.5 | AAA027J17_CDS_807 or AAA027J17_CDS_142 | -
rxn10212_c0: myristoyl-1-acylglycerol-3-phosphate O-acyltransferase | 1-tetradecanoyl-sn-glycerol 3-phosphate + Myristoyl-CoA => 1,2-ditetradecanoyl-sn-glycerol 3-phosphate + CoA | cytosol_0 | 2.3.1.51 | AAA027J17_CDS_840 | -
rxn08307_c0: CDP-diacylglycerol synthetase (n-C14:0) | 1,2-ditetradecanoyl-sn-glycerol 3-phosphate + CTP <=> CDP-1,2-ditetradecanoylglycerol + PPi | cytosol_0 | 2.7.7.41 | AAA027J17_CDS_619 | -
rxn09109_c0: Phosphatidylglycerol synthase (n-C14:0) | CDP-1,2-ditetradecanoylglycerol + Glycerol-3-phosphate <=> Phosphatidylglycerophosphate ditetradecanoyl + CMP | cytosol_0 | 2.7.8.5 | AAA027J17_CDS_807 or AAA027J17_CDS_142 | -
rxn10126_c0: succinate dehyrdogenase | Ubiquinone-8 + FADH2 => FAD + Ubiquinol-8 | cytosol_0 | - | AAA027J17_CDS_963 and unknown gene | -
rxn08083_c0: 1-tetradecanoyl-sn-glycerol 3-phosphate O-acyltransferase (n-C12:0) | 1-dodecanoyl-sn-glycerol 3-phosphate + Dodecanoyl-ACP => 1,2-didodecanoyl-sn-glycerol 3-phosphate + ACP | cytosol_0 | 2.3.1.51 | AAA027J17_CDS_840 | -
rxn08306_c0: CDP-diacylglycerol synthetase (n-C12:0) | 1,2-didodecanoyl-sn-glycerol 3-phosphate + CTP <=> PPi + CDP-1,2-didodecanoylglycerol | cytosol_0 | 2.7.7.41 | AAA027J17_CDS_619 | -
rxn09108_c0: Phosphatidylglycerol synthase (n-C12:0) | Glycerol-3-phosphate + CDP-1,2-didodecanoylglycerol <=> Phosphatidylglycerophosphate didodecanoyl + CMP | cytosol_0 | 2.7.8.5 | AAA027J17_CDS_807 or AAA027J17_CDS_142 | -
rxn05397_c0: 11-methyl-3-oxo-dodecanoyl-ACP:NADP+ oxidoreductase | H+ + 11-methyl-3-oxo-dodecanoyl-ACP + NADPH <=> 11-methyl-3-hydroxy-dodecanoyl-ACP + NADP | cytosol_0 | 1.1.1.0 | AAA027J17_CDS_817 or AAA027J17_CDS_762 or AAA027J17_CDS_714 or AAA027J17_CDS_340 or AAA027J17_CDS_550 or AAA027J17_CDS_713 | -
rxn10214_c0: isoheptadecanoyl-1-acylglycerol-3-phosphate O-acyltransferase | fa11coa + 1-isoheptadecanoyl-sn-glycerol 3-phosphate => 1,2-diisoheptadecanoyl-sn-glycerol 3-phosphate + CoA | cytosol_0 | 2.3.1.51 | AAA027J17_CDS_840 | -
rxn10220_c0: isoheptadecanoyl-phosphatidate cytidylyltransferase | 1,2-diisoheptadecanoyl-sn-glycerol 3-phosphate + CTP <=> CDP-1,2-diisoheptadecanoylglycerol + PPi | cytosol_0 | 2.7.7.41 | AAA027J17_CDS_619 | -
rxn10259_c0: isoheptadecanoyl-CDPdiacylglycerol:sn-glycerol-3-phosphate 3-phosphatidyltransferase | CDP-1,2-diisoheptadecanoylglycerol + Glycerol-3-phosphate <=> Diisoheptadecanoylphosphatidylglycerophosphate + CMP | cytosol_0 | 2.7.8.5 | AAA027J17_CDS_807 or AAA027J17_CDS_142 | -
rxn00559_c0: D-Mannose-6-phosphate ketol-isomerase | D-mannose-6-phosphate <=> D-fructose-6-phosphate | cytosol_0 | 5.3.1.8 | AAA027J17_CDS_179 | -
rxn00547_c0: ATP:D-fructose 6-phosphotransferase | ATP + D-Fructose <=> D-fructose-6-phosphate + ADP | cytosol_0 | 2.7.1.1 | AAA027J17_CDS_950 | -
rxn02187_c0: 2-Acetolactate methylmutase | ALCTT <=> 2-Oxo-3-hydroxyisovalerate | cytosol_0 | 5.4.99.3 | AAA027J17_CDS_631 | -
rxn03892_c0: PPTT | pendp + Isopentenyldiphosphate => all-trans-Hexaprenyl diphosphate + PPi | cytosol_0 | 2.5.1.33 | AAA027J17_CDS_739 | -
rxn03891_c0: trans-hexaprenyltranstransferase | all-trans-Hexaprenyl diphosphate + Isopentenyldiphosphate => all-trans-Heptaprenyl diphosphate + PPi | cytosol_0 | 2.5.1.30 | AAA027J17_CDS_739 | -
rxn12008_c0: rxn12008 | Isopentenyldiphosphate + all-trans-Heptaprenyl diphosphate => Farnesylfarnesylgeraniol + PPi | cytosol_0 | 2.5.1.- | AAA027J17_CDS_739 | -
rxn05461_c0: 3-Hydroxyoctodecanoyl-ACP:NADP+ oxidoreductase | H+ + 3-Oxooctodecanoyl-ACP + NADPH <=> NADP + 3-Hydroxyoctodecanoyl-ACP | cytosol_0 | 1.1.1.0 | AAA027J17_CDS_817 or AAA027J17_CDS_762 or AAA027J17_CDS_714 or AAA027J17_CDS_340 or AAA027J17_CDS_550 or AAA027J17_CDS_713 | -
rxn05368_c0: 8-methyl-3-oxo-decanoyl-ACP:NADP+ oxidoreductase | H+ + 8-methyl-3-oxo-decanoyl-ACP + NADPH <=> NADP + 8-methyl-3-hydroxy-decanoyl-ACP | cytosol_0 | 1.1.1.0 | AAA027J17_CDS_817 or AAA027J17_CDS_762 or AAA027J17_CDS_714 or AAA027J17_CDS_340 or AAA027J17_CDS_550 or AAA027J17_CDS_713 | -
rxn10211_c0: palmitoyl-1-acylglycerol-3-phosphate O-acyltransferase | Palmitoyl-CoA + 1-hexadecanoyl-sn-glycerol 3-phosphate => 1,2-dihexadecanoyl-sn-glycerol 3-phosphate + CoA | cytosol_0 | 2.3.1.51 | AAA027J17_CDS_840 | -
rxn08309_c0: CDP-diacylglycerol synthetase (n-C16:0) | 1,2-dihexadecanoyl-sn-glycerol 3-phosphate + CTP <=> PPi + CDP-1,2-dihexadecanoylglycerol | cytosol_0 | 2.7.7.41 | AAA027J17_CDS_619 | -
rxn09111_c0: Phosphatidylglycerol synthase (n-C16:0) | Glycerol-3-phosphate + CDP-1,2-dihexadecanoylglycerol <=> Phosphatidylglycerophosphate dihexadecanoyl + CMP | cytosol_0 | 2.7.8.5 | AAA027J17_CDS_807 or AAA027J17_CDS_142 | -
rxn10315_c0: isohexadecanoyl-lipoteichoic acid synthesis (n=24), linked, N-acetylglucosamine substituted | Isohexadecanoyllipoteichoic acid (n=24), linked, unsubstituted + 24 UDP-N-acetylglucosamine <=> 24 UDP + Isohexadecanoyllipoteichoic acid (n=24), linked, N-acetyl-D-glucosamine | cytosol_0 | 2.7.8.- | AAA027J17_CDS_524 or AAA027J17_CDS_458 | -
rxn05418_c0: 8-methyl-3-oxo-nonanoyl-ACP:NADP+ oxidoreductase | 8-methyl-3-oxo-nonanoyl-ACP + H+ + NADPH <=> 8-methyl-3-hydroxy-nonanoyl-ACP + NADP | cytosol_0 | 1.1.1.0 | AAA027J17_CDS_817 or AAA027J17_CDS_762 or AAA027J17_CDS_714 or AAA027J17_CDS_340 or AAA027J17_CDS_550 or AAA027J17_CDS_713 | -
rxn10309_c0: stearoyl-lipoteichoic acid synthesis (n=24), linked, N-acetylglucosamine substituted | Stearoyllipoteichoic acid (n=24), linked, unsubstituted + 24 UDP-N-acetylglucosamine <=> 24 UDP + Stearoyllipoteichoic acid (n=24), linked, N-acetyl-D-glucosamine | cytosol_0 | 2.7.8.- | AAA027J17_CDS_524 or AAA027J17_CDS_458 | -
rxn05393_c0: 9-methyl-3-oxo-decanoyl-ACP:NADP+ oxidoreductase | 9-methyl-3-oxo-decanoyl-ACP + H+ + NADPH <=> NADP + 9-methyl-3-hydroxy-decanoyl-ACP | cytosol_0 | 1.1.1.0 | AAA027J17_CDS_817 or AAA027J17_CDS_762 or AAA027J17_CDS_714 or AAA027J17_CDS_340 or AAA027J17_CDS_550 or AAA027J17_CDS_713 | -
rxn10218_c0: anteisopentadecanoyl-1-acylglycerol-3-phosphate O-acyltransferase | fa4coa + 1-anteisopentadecanoyl-sn-glycerol 3-phosphate => 1,2-dianteisopentadecanoyl-sn-glycerol 3-phosphate + CoA | cytosol_0 | 2.3.1.51 | AAA027J17_CDS_840 | -
rxn10224_c0: anteisopentadecanoyl-phosphatidate cytidylyltransferase | 1,2-dianteisopentadecanoyl-sn-glycerol 3-phosphate + CTP <=> PPi + CDP-1,2-dianteisopentadecanoylglycerol | cytosol_0 | 2.7.7.41 | AAA027J17_CDS_619 | -
rxn10263_c0: anteisopentadecanoyl-CDPdiacylglycerol:sn-glycerol-3-phosphate 3-phosphatidyltransferase | Glycerol-3-phosphate + CDP-1,2-dianteisopentadecanoylglycerol <=> Dianteisopentadecanoylphosphatidylglycerophosphate + CMP | cytosol_0 | 2.7.8.5 | AAA027J17_CDS_807 or AAA027J17_CDS_142 | -
rxn01241_c0: Dihydrolipoamide:NAD+ oxidoreductase | Dihydrolipoamide + NAD <=> Lipoamide + H+ + NADH | cytosol_0 | 1.8.1.4 | AAA027J17_CDS_224 | -
rxn13784_c0: RNA transcription | => RNA transcription | cytosol_0 | - | unknown genes and AAA027J17_CDS_581 and unknown gene and AAA027J17_CDS_649 and unknown genes and AAA027J17_CDS_682 and unknown gene and AAA027J17_CDS_891 and AAA027J17_CDS_683 and AAA027J17_CDS_602 | -
rxn08086_c0: 1-hexadecanoyl-sn-glycerol 3-phosphate O-acyltransferase (n-C16:0) | 1-hexadecanoyl-sn-glycerol 3-phosphate + Palmitoyl-ACP => ACP + 1,2-dihexadecanoyl-sn-glycerol 3-phosphate | cytosol_0 | 2.3.1.51 | AAA027J17_CDS_840 | -
rxn00973_c0: citrate hydro-lyase | Citrate <=> Isocitrate | cytosol_0 | 4.2.1.3 | unknown genes and AAA027J17_CDS_987 | -
rxn08792_c0: L-Lactate dehydrogenase (ubiquinone) | Ubiquinone-8 + L-Lactate => Ubiquinol-8 + Pyruvate | cytosol_0 | 1.1.2.3 | AAA027J17_CDS_715 or AAA027J17_CDS_731 | -
rxn02185_c0: 2-Acetolactate pyruvate-lyase (carboxylating) | ALCTT + TPP <=> 2-Hydroxyethyl-ThPP + Pyruvate | cytosol_0 | 2.2.1.6 | (AAA027J17_CDS_633 or AAA027J17_CDS_191) and AAA027J17_CDS_632 | -
rxn03194_c0: (S)-2-Aceto-2-hydroxybutanoate pyruvate-lyase (carboxylating) | 2-Hydroxyethyl-ThPP + 2-Oxobutyrate <=> 2-Aceto-2-hydroxybutanoate + TPP | cytosol_0 | 2.2.1.6 | (AAA027J17_CDS_633 or AAA027J17_CDS_191) and AAA027J17_CDS_632 | -
rxn05426_c0: 12-methyl-3-oxo-tridecanoyl-ACP:NADP+ oxidoreductase | 12-methyl-3-oxo-tridecanoyl-ACP + H+ + NADPH <=> NADP + 12-methyl-3-hydroxy-tridecanoyl-ACP | cytosol_0 | 1.1.1.0 | AAA027J17_CDS_817 or AAA027J17_CDS_762 or AAA027J17_CDS_714 or AAA027J17_CDS_340 or AAA027J17_CDS_550 or AAA027J17_CDS_713 | -
rxn05364_c0: 6-methyl-3-oxo-octanoyl-ACP:NADP+ oxidoreductase | H+ + 6-methyl-3-oxo-octanoyl-ACP + NADPH <=> 6-methyl-3-hydroxy-octanoyl-ACP + NADP | cytosol_0 | 1.1.1.0 | AAA027J17_CDS_817 or AAA027J17_CDS_762 or AAA027J17_CDS_714 or AAA027J17_CDS_340 or AAA027J17_CDS_550 or AAA027J17_CDS_713 | -
rxn10217_c0: isopentadecanoyl-1-acylglycerol-3-phosphate O-acyltransferase | 1-isopentadecanoyl-sn-glycerol 3-phosphate + fa3coa => 1,2-diisopentadecanoyl-sn-glycerol 3-phosphate + CoA | cytosol_0 | 2.3.1.51 | AAA027J17_CDS_840 | -
rxn10223_c0: isopentadecanoyl-phosphatidate cytidylyltransferase | 1,2-diisopentadecanoyl-sn-glycerol 3-phosphate + CTP <=> PPi + CDP-1,2-diisopentadecanoylglycerol | cytosol_0 | 2.7.7.41 | AAA027J17_CDS_619 | -
rxn10262_c0: isopentadecanoyl-CDPdiacylglycerol:sn-glycerol-3-phosphate 3-phosphatidyltransferase | Glycerol-3-phosphate + CDP-1,2-diisopentadecanoylglycerol <=> Diisopentadecanoylphosphatidylglycerophosphate + CMP | cytosol_0 | 2.7.8.5 | AAA027J17_CDS_807 or AAA027J17_CDS_142 | -
rxn05430_c0: 14-methyl-3-oxo-pentadecanoyl-ACP:NADP+ oxidoreductase | H+ + 14-methyl-3-oxo-pentadecanoyl-ACP + NADPH <=> NADP + 14-methyl-3-hydroxy-pentadecanoyl-ACP | cytosol_0 | 1.1.1.0 | AAA027J17_CDS_817 or AAA027J17_CDS_762 or AAA027J17_CDS_714 or AAA027J17_CDS_340 or AAA027J17_CDS_550 or AAA027J17_CDS_713 | -
rxn05410_c0: 4-methyl-3-oxo-pentanoyl-ACP:NADP+ oxidoreductase | H+ + 4-methyl-3-oxo-pentanoyl-ACP + NADPH <=> NADP + 4-methyl-3-hydroxy-pentanoyl-ACP | cytosol_0 | 1.1.1.0 | AAA027J17_CDS_817 or AAA027J17_CDS_762 or AAA027J17_CDS_714 or AAA027J17_CDS_340 or AAA027J17_CDS_550 or AAA027J17_CDS_713 | -
rxn05293_c0: MECDPDH | H+ + 2-C-methyl-D-erythritol2-4-cyclodiphosphate + NADH => H2O + NAD + 1-Hydroxy-2-methyl-2-butenyl 4-diphosphate | cytosol_0 | - | AAA027J17_CDS_932 | -
rxn10307_c0: palmitoyl-lipoteichoic acid synthesis (n=24), linked, N-acetylglucosamine substituted | Palmitoyllipoteichoic acid (n=24), linked, unsubstituted + 24 UDP-N-acetylglucosamine <=> 24 UDP + Palmitoyllipoteichoic acid (n=24), linked, N-acetyl-D-glucosamine | cytosol_0 | 2.7.8.- | AAA027J17_CDS_524 or AAA027J17_CDS_458 | -
rxn08087_c0: 1-hexadec-7-enoyl-sn-glycerol 3-phosphate O-acyltransferase (n-C16:1) | Hexadecenoyl-ACP + 1-hexadec-9-enoyl-sn-glycerol 3-phosphate => ACP + 1,2-dihexadec-9-enoyl-sn-glycerol 3-phosphate | cytosol_0 | 2.3.1.51 | AAA027J17_CDS_840 | -
rxn08310_c0: CDP-diacylglycerol synthetase (n-C16:1) | 1,2-dihexadec-9-enoyl-sn-glycerol 3-phosphate + CTP <=> PPi + CDP-1,2-dihexadec-9-enoylglycerol | cytosol_0 | 2.7.7.41 | AAA027J17_CDS_619 | -
rxn09112_c0: Phosphatidylglycerol synthase (n-C16:1) | Glycerol-3-phosphate + CDP-1,2-dihexadec-9-enoylglycerol <=> Phosphatidylglycerophosphate dihexadec-9-enoyl + CMP | cytosol_0 | 2.7.8.5 | AAA027J17_CDS_807 or AAA027J17_CDS_142 | -
rxn10052_c0: adenylate kinase (Inorganic triphosphate) | H+ + AMP + Triphosphate <=> PPi + ADP | cytosol_0 | 2.7.4.3 | AAA027J17_CDS_653 | -
rxn10312_c0: isotetradecanoyl-lipoteichoic acid synthesis (n=24), linked, N-acetylglucosamine substituted | Isotetradecanoyllipoteichoic acid (n=24), linked, unsubstituted + 24 UDP-N-acetylglucosamine <=> 24 UDP + Isotetradecanoyllipoteichoic acid (n=24), linked, N-acetyl-D-glucosamine | cytosol_0 | 2.7.8.- | AAA027J17_CDS_524 or AAA027J17_CDS_458 | -
rxn00609_c0: 1L-myo-Inositol-1-phosphate lyase (isomerizing) | Inositol 1-phosphate <=> D-glucose-6-phosphate | cytosol_0 | 5.5.1.4 | AAA027J17_CDS_244 | -
rxn05401_c0: 13-methyl-3-oxo-tetra-decanoyl-ACP:NADP+ oxidoreductase | 13-methyl-3-oxo-tetra-decanoyl-ACP + H+ + NADPH <=> NADP + 13-methyl-3-hydroxy-tetra-decanoyl-ACP | cytosol_0 | 1.1.1.0 | AAA027J17_CDS_817 or AAA027J17_CDS_762 or AAA027J17_CDS_714 or AAA027J17_CDS_340 or AAA027J17_CDS_550 or AAA027J17_CDS_713 | -
rxn08088_c0: 1-octadecanoyl-sn-glycerol 3-phosphate O-acyltransferase (n-C18:0) | Octadecanoyl-ACP + 1-octadecanoyl-sn-glycerol 3-phosphate => ACP + 1,2-dioctadecanoyl-sn-glycerol 3-phosphate | cytosol_0 | 2.3.1.51 | AAA027J17_CDS_840 | -
rxn08311_c0: CDP-diacylglycerol synthetase (n-C18:0) | 1,2-dioctadecanoyl-sn-glycerol 3-phosphate + CTP <=> CDP-1,2-dioctadecanoylglycerol + PPi | cytosol_0 | 2.7.7.41 | AAA027J17_CDS_619 | -
rxn09113_c0: Phosphatidylglycerol synthase (n-C18:0) | CDP-1,2-dioctadecanoylglycerol + Glycerol-3-phosphate <=> Phosphatidylglycerophosphate dioctadecanoyl + CMP | cytosol_0 | 2.7.8.5 | AAA027J17_CDS_807 or AAA027J17_CDS_142 | -
rxn10310_c0: isoheptadecanoyl-lipoteichoic acid synthesis (n=24), linked, N-acetylglucosamine substituted | Isoheptadecanoyllipoteichoic acid (n=24), linked, unsubstituted + 24 UDP-N-acetylglucosamine <=> Isoheptadecanoyllipoteichoic acid (n=24), linked, N-acetyl-D-glucosamine + 24 UDP | cytosol_0 | 2.7.8.- | AAA027J17_CDS_524 or AAA027J17_CDS_458 | -
rxn03406_c0: Undecaprenyl-diphospho-N-acetylmuramoyl-(N-acetylglucosamine)- | ATP + NH3 + Undecaprenyl-diphospho-N-acetylmuramoyl-(N-acetylglucosamine)-L-alanyl-D-glutamyl-L-lysyl-D-alanyl-D-alanine => H+ + Phosphate + Undecaprenyl-diphospho-N-acetylmuramoyl-(N-acetylglucosamine)-L-alanyl-D-glutaminyl-L-lysyl-D-alanyl-D-alanine + ADP | cytosol_0 | 6.3.1.2 | AAA027J17_CDS_234 or AAA027J17_CDS_139 | -
rxn01480_c0: 3-Hydroxy-2-methylpropanoate:NAD+ oxidoreductase | 3-Hydroxyisobutyrate + NAD <=> H+ + 3-Oxo-2-methylpropanoate + NADH | cytosol_0 | 1.1.1.35 | AAA027J17_CDS_942 | -
rxn00671_c0: 2-Methyl-3-oxopropanoate:NAD+ oxidoreductase (CoA-propanoylating) | 3-Oxo-2-methylpropanoate + NAD + CoA <=> Propionyl-CoA + CO2 + NADH | cytosol_0 | 1.2.1.27 | AAA027J17_CDS_67 | -
rxn05735_c0: aldehyde dehydrogenase (aminoacetaldehyde, NAD) | H2O + NAD + Aminoacetaldehyde => 2 H+ + NADH + Glycine | cytosol_0 | - | AAA027J17_CDS_8 or AAA027J17_CDS_552 or AAA027J17_CDS_973 or AAA027J17_CDS_9 | -
rxn12638_c0: aminopeptidase | gly-pro-L + H2O => H+ + L-Proline + Glycine | cytosol_0 | - | AAA027J17_CDS_903 or AAA027J17_CDS_652 or (AAA027J17_CDS_223 or AAA027J17_CDS_24) | -
rxn12643_c0: aminopeptidase | H2O + Ala-Leu => L-Leucine + L-Alanine | cytosol_0 | 3.4.13.18 | AAA027J17_CDS_903 or AAA027J17_CDS_652 or (AAA027J17_CDS_223 or AAA027J17_CDS_24) | -
rxn05360_c0: 4-methyl-3-oxo-hexanoyl-ACP:NADP+ oxidoreductase | 4-methyl-3-oxo-hexanoyl-ACP + H+ + NADPH <=> NADP + 4-methyl-3-hydroxy-hexanoyl-ACP | cytosol_0 | 1.1.1.0 | AAA027J17_CDS_817 or AAA027J17_CDS_762 or AAA027J17_CDS_714 or AAA027J17_CDS_340 or AAA027J17_CDS_550 or AAA027J17_CDS_713 | -
rxn08085_c0: 1-tetradec-7-enoyl-sn-glycerol 3-phosphate O-acyltransferase (n-C14:1) | Tetradecenoyl-ACP + 1-tetradec-7-enoyl-sn-glycerol 3-phosphate => ACP + 1,2-ditetradec-7-enoyl-sn-glycerol 3-phosphate | cytosol_0 | 2.3.1.51 | AAA027J17_CDS_840 | -
rxn08308_c0: CDP-diacylglycerol synthetase (n-C14:1) | 1,2-ditetradec-7-enoyl-sn-glycerol 3-phosphate + CTP <=> PPi + CDP-1,2-ditetradec-7-enoylglycerol | cytosol_0 | 2.7.7.41 | AAA027J17_CDS_619 | -
rxn09110_c0: Phosphatidylglycerol synthase (n-C14:1) | Glycerol-3-phosphate + CDP-1,2-ditetradec-7-enoylglycerol <=> Phosphatidylglycerophosphate ditetradec-7-enoyl + CMP | cytosol_0 | 2.7.8.5 | AAA027J17_CDS_807 or AAA027J17_CDS_142 | -
rxn10314_c0: anteisopentadecanoyl-lipoteichoic acid synthesis (n=24), linked, N-acetylglucosamine substituted | Anteisopentadecanoyllipoteichoic acid (n=24), linked, unsubstituted + 24 UDP-N-acetylglucosamine <=> 24 UDP + Anteisopentadecanoyllipoteichoic acid (n=24), linked, N-acetyl-D-glucosamine | cytosol_0 | 2.7.8.- | AAA027J17_CDS_524 or AAA027J17_CDS_458 | -
rxn05414_c0: 6-methyl-3-oxo-heptanoyl-ACP:NADP+ oxidoreductase | 6-methyl-3-oxo-heptanoyl-ACP + H+ + NADPH <=> NADP + 6-methyl-3-hydroxy-heptanoyl-ACP | cytosol_0 | 1.1.1.0 | AAA027J17_CDS_817 or AAA027J17_CDS_762 or AAA027J17_CDS_714 or AAA027J17_CDS_340 or AAA027J17_CDS_550 or AAA027J17_CDS_713 | -
rxn10216_c0: isotetradecanoyl-1-acylglycerol-3-phosphate O-acyltransferase | 1-isotetradecanoyl-sn-glycerol 3-phosphate + fa1coa => CoA + 1,2-diisotetradecanoyl-sn-glycerol 3-phosphate | cytosol_0 | 2.3.1.51 | AAA027J17_CDS_840 | -
rxn10222_c0: isotetradecanoyl-phosphatidate cytidylyltransferase | 1,2-diisotetradecanoyl-sn-glycerol 3-phosphate + CTP <=> CDP-1,2-diisotetradecanoylglycerol + PPi | cytosol_0 | 2.7.7.41 | AAA027J17_CDS_619 | -
rxn10261_c0: isotetradecanoyl-CDPdiacylglycerol:sn-glycerol-3-phosphate 3-phosphatidyltransferase | Glycerol-3-phosphate + CDP-1,2-diisotetradecanoylglycerol <=> Diisotetradecanoylphosphatidylglycerophosphate + CMP | cytosol_0 | 2.7.8.5 | AAA027J17_CDS_807 or AAA027J17_CDS_142 | -
rxn05405_c0: 15-methyl-3-oxo-hexa-decanoyl-ACP:NADP+ oxidoreductase | 15-methyl-3-oxo-hexa-decanoyl-ACP + H+ + NADPH <=> NADP + 15-methyl-3-hydroxy-hexa-decanoyl-ACP | cytosol_0 | 1.1.1.0 | AAA027J17_CDS_817 or AAA027J17_CDS_762 or AAA027J17_CDS_714 or AAA027J17_CDS_340 or AAA027J17_CDS_550 or AAA027J17_CDS_713 | -
rxn08084_c0: 1-tetradecanoyl-sn-glycerol 3-phosphate O-acyltransferase (n-C14:0) | 1-tetradecanoyl-sn-glycerol 3-phosphate + Myristoyl-ACP => 1,2-ditetradecanoyl-sn-glycerol 3-phosphate + ACP | cytosol_0 | 2.3.1.51 | AAA027J17_CDS_840 | -
rxn05389_c0: 7-methyl-3-oxo-octanoyl-ACP:NADP+ oxidoreductase | H+ + 7-methyl-3-oxo-octanoyl-ACP + NADPH <=> NADP + 7-methyl-3-hydroxy-octanoyl-ACP | cytosol_0 | 1.1.1.0 | AAA027J17_CDS_817 or AAA027J17_CDS_762 or AAA027J17_CDS_714 or AAA027J17_CDS_340 or AAA027J17_CDS_550 or AAA027J17_CDS_713 | -
rxn10213_c0: stearoyl-1-acylglycerol-3-phosphate O-acyltransferase | 1-octadecanoyl-sn-glycerol 3-phosphate + strcoa => 1,2-dioctadecanoyl-sn-glycerol 3-phosphate + CoA | cytosol_0 | 2.3.1.51 | AAA027J17_CDS_840 | -
rxn05380_c0: 14-methyl-3-oxo-hexa-decanoyl-ACP:NADP+ oxidoreductase | H+ + 14-methyl-3-oxo-hexa-decanoyl-ACP + NADPH <=> 14-methyl-3-hydroxy-hexa-decanoyl-ACP + NADP | cytosol_0 | 1.1.1.0 | AAA027J17_CDS_817 or AAA027J17_CDS_762 or AAA027J17_CDS_714 or AAA027J17_CDS_340 or AAA027J17_CDS_550 or AAA027J17_CDS_713 | -
rxn10313_c0: isopentadecanoyl-lipoteichoic acid synthesis (n=24), linked, N-acetylglucosamine substituted | Isopentadecanoyllipoteichoic acid (n=24), linked, unsubstituted + 24 UDP-N-acetylglucosamine <=> Isopentadecanoyllipoteichoic acid (n=24), linked, N-acetyl-D-glucosamine + 24 UDP | cytosol_0 | 2.7.8.- | AAA027J17_CDS_524 or AAA027J17_CDS_458 | -
rxn00058_c0: Ferrocytochrome-c:oxygen oxidoreductase | 4 H+ + 4 Cytochrome c2+ + O2 <=> 2 H2O + 4 Cytochrome c3+ | cytosol_0 | 1.9.3.1 | AAA027J17_CDS_213 or AAA027J17_CDS_212 or AAA027J17_CDS_204 | -
rxn02268_c0: (S)-2-methylbutanoyl-CoA:oxygen 2,3-oxidoreductase | 2 2-Methylbutyryl-CoA + O2 => 2 H2O + 2 Tiglyl-CoA | cytosol_0 | 1.3.99.2 | AAA027J17_CDS_418 | -
rxn04132_c0: rxn04132 | H2O + 5-Hydroxyisourate => CO2 + (R)-Allantoin | cytosol_0 | - | unknown gene | -
rxn04133_c0: rxn04133 | H2O + 5-Hydroxyisourate => Allantoin + CO2 | cytosol_0 | - | unknown gene | -
EX_cpd00067_e0: EX H | H+ <=> H_b | extracellular_0 | - | - | -
rxn08527_c0: fumarate reductase | Fumarate + Menaquinol 8 <=> Succinate + Menaquinone 8 | cytosol_0 | 1.3.99.1 | AAA027J17_CDS_963 and unknown gene | -
rxn08528_c0: fumarate reductase | Fumarate + 2-Demethylmenaquinol 8 <=> Succinate + 2-Demethylmenaquinone 8 | cytosol_0 | 1.3.99.1 | AAA027J17_CDS_963 and unknown gene | -
rxn08976_c0: NADH dehydrogenase (demethylmenaquinone-8 & 0 protons) | H+ + NADH + 2-Demethylmenaquinone 8 => NAD + 2-Demethylmenaquinol 8 | cytosol_0 | 1.6.5.3 | AAA027J17_CDS_771 | -
rxn08971_c0: NADH dehydrogenase (menaquinone-8 & 0 protons) | H+ + NADH + Menaquinone 8 => NAD + Menaquinol 8 | cytosol_0 | 1.6.5.3 | AAA027J17_CDS_771 | -
rxn08793_c0: L-Lactate dehydrogenase (menaquinone) | L-Lactate + Menaquinone 8 => Pyruvate + Menaquinol 8 | cytosol_0 | 1.1.2.3 | AAA027J17_CDS_715 or AAA027J17_CDS_731 | -
rxn05733_c0: cysteine synthase (Thiosulfate) | H2S2O3 + trdrd + O-Acetyl-L-serine => trdox + L-Cysteine + Sulfite + Acetate | cytosol_0 | 2.5.1.47 | AAA027J17_CDS_137 | -
rxn07438_c0: peptide-methionine:thioredoxin-disulfide S-oxidoreductase | trdox + H2O + Peptide-L-methionine <=> Peptide-L-methionine (R)-S-oxide + trdrd | cytosol_0 | 1.8.4.12 | AAA027J17_CDS_56 | -
rxn09296_c0: hydrogen peroxide reductase (thioredoxin) | trdrd + H2O2 => trdox + 2 H2O | cytosol_0 | 1.11.1.- | AAA027J17_CDS_576 | -